Lactobacillus salivarius CECT 5713 (Tjmoutinho/Lactobacillus): Drug metabolism - cytochrome P450
Organism: Ligilactobacillus salivarius CECT 5713
3 reactions and 3 genes.
The model file names no subsystems; reactions are grouped by the subsystem or pathway that their identifiers have in BiGG, VMH, KEGG or MetaCyc, so a group may be only a fragment of its pathway.

reaction | equation | compartment | EC | gene rule | PMID
rxn11838_c: 4-hydroxy-5-phenyltetrahydro-1,3-oxazin-2-one:NAD+ oxidoreductase | NAD + 4-Hydroxy-5-phenyltetrahydro-1,3-oxazin-2-one ⇌ NADH + H+ + 5-Phenyl-1,3-oxazinane-2,4-dione | cytosol | 1.1.1.1 | 712961_._3_._peg_._1171 or 712961_._3_._peg_._1955 or 712961_._3_._peg_._2015 | -
rxn11809_c: alcophosphamide:NAD+ oxidoreductase | NADH + H+ + Aldophosphamide ⇌ NAD + Alcophosphamide | cytosol | 1.1.1.1 | 712961_._3_._peg_._1171 or 712961_._3_._peg_._1955 or 712961_._3_._peg_._2015 | -
rxn11834_c: 2-phenyl-1,3-propanediol monocarbamate:NAD+ oxidoreductase | NAD + 2-Phenyl-1,3-propanediol monocarbamate ⇌ NADH + H+ + 3-Carbamoyl-2-phenylpropionaldehyde | cytosol | 1.1.1.1 | 712961_._3_._peg_._1171 or 712961_._3_._peg_._1955 or 712961_._3_._peg_._2015 | -